Glycerophospholipid Metabolism in an organism or community that the file does not name
Subsystem of Model Exported from COBRA Toolbox (SysBioGTU/iPc610-PrevotellaCopri), a genome-scale metabolic model of an organism or community that the file does not name. It holds 120 reactions and 15 genes.

- Dodecanoyl-ACP (n-C12:0ACP) + 1-dodecanoyl-sn-glycerol 3-phosphate → acyl carrier protein + 1,2-didodecanoyl-sn-glycerol 3-phosphate in the cytoplasm. 1-tetradecanoyl-sn-glycerol 3-phosphate O-acyltransferase (n-C12:0) (EC 2.3.1.51), encoded by PREVCOP_04539. Included by getModelFromHomology
- 2-Methylbutanoyl-CoA + acyl carrier protein ⇌ CoA + 2-methylbutanoyl-ACP,2-methylbutyryl-ACP in the cytoplasm. 2-methylbutanoyl-CoA[acyl-carrier-protein] transferase, encoded by fabD. Included by getModelFromHomology
- acyl carrier protein + Acetyl-CoA ⇌ CoA + Acetyl-ACP in the cytoplasm. Acetyl-CoA ACP transacylase (EC 2.3.1.-, 2.3.1.179, 2.3.1.180), encoded by (fabHAfabH and fabF) or (fabF and fabHAfabH). Included by getModelFromHomology
- H+ + Malonyl-[acyl-carrier protein] + Acetyl-ACP → acyl carrier protein + Acetoacetyl-ACP + CO2 in the cytoplasm. beta-ketoacyl-ACP synthase (EC 2.3.1.-, 2.3.1.179, 2.3.1.180), encoded by (fabHAfabH and fabF) or (fabF and fabHAfabH). Included by getModelFromHomology
- CoA + 14-methyl-hexa-decanoyl-ACP ⇌ acyl carrier protein + fa12coa,Anteiso-C17:0 CoA Anteisoheptadecanoyl-CoA in the cytoplasm. 14-methyl-hexa-decanoyl-ACP[acyl-carrier-protein] transferase, encoded by fabD. Included by getModelFromHomology
- CoA + 12-methyl-tetra-decanoyl-ACP ⇌ acyl carrier protein + fa4coa,Anteiso-C15:0 CoA Anteisopentadecanoyl-CoA in the cytoplasm. 12-methyl-tetra-decanoyl-ACP[acyl-carrier-protein] transferase, encoded by fabD. Included by getModelFromHomology
- acyl carrier protein + Isobutyryl-CoA ⇌ CoA + 2-methylpropionyl-ACP,isobutyryl-ACP in the cytoplasm. 2-methylpropionyl-CoA[acyl-carrier-protein] transferase, encoded by fabD. Included by getModelFromHomology
- CoA + 14-methyl-pentadecanoyl-ACP ⇌ acyl carrier protein + fa6coa,Iso-C16:0 CoA Isohexadecanoyl-CoA in the cytoplasm. 14-methyl-pentadecanoyl-ACP[acyl-carrier-protein] transferase, encoded by fabD. Included by getModelFromHomology
- CoA + 15-methyl-hexa-decanoyl-ACP ⇌ acyl carrier protein + fa11coa, Iso-C17:0 CoA Isoheptadecanoyl-CoA in the cytoplasm. 15-methyl-hexa-decanoyl-ACP[acyl-carrier-protein] transferase, encoded by fabD. Included by getModelFromHomology
- CoA + 13-methyl-tetra-decanoyl-ACP ⇌ acyl carrier protein + fa3coa,Iso-C15:0 CoA Isopentadecanoyl-CoA in the cytoplasm. 13-methyl-tetra-decanoyl-ACP[acyl-carrier-protein] transferase, encoded by fabD. Included by getModelFromHomology
- CoA + 12-methyl-tridecanoyl-ACP ⇌ acyl carrier protein + fa1coa,Iso-C14:0 CoA Isotetradecanoyl-CoA in the cytoplasm. 12-methyl-tridecanoyl-ACP[acyl-carrier-protein] transferase, encoded by fabD. Included by getModelFromHomology
- acyl carrier protein + Isovaleryl-CoA ⇌ CoA + 3-methylbutanoyl-ACP,isovaleryl-ACP in the cytoplasm. 3-methylbutanoyl-CoA[acyl-carrier-protein] transferase, encoded by fabD. Included by getModelFromHomology
- acyl carrier protein + Malonyl-CoA ⇌ CoA + Malonyl-[acyl-carrier protein] in the cytoplasm. Malonyl-CoA-ACP transacylase (EC 2.3.1.-, 2.3.1.0, 2.3.1.39), encoded by fabD. Included by getModelFromHomology
- CoA + Palmitoyl-ACP (n-C16:0ACP) ⇌ acyl carrier protein + Palmitoyl-CoA (n-C16:0CoA) in the cytoplasm. hexadecanoyl-ACP[acyl-carrier-protein] transferase, encoded by fabD. Included by getModelFromHomology
- CoA + Octadecanoyl-ACP (n-C18:0ACP) ⇌ acyl carrier protein + Stearoyl-CoA (n-C18:0CoA) in the cytoplasm. stearyl-ACP[acyl-carrier-protein] transferase, encoded by fabD. Included by getModelFromHomology
- CoA + Myristoyl-ACP (n-C14:0ACP) ⇌ acyl carrier protein + Tetradecanoyl-CoA (n-C14:0CoA) in the cytoplasm. tetradecanoyl-ACP[acyl-carrier-protein] transferase, encoded by fabD. Included by getModelFromHomology
- 1-tetradecanoyl-sn-glycerol 3-phosphate + Tetradecanoyl-CoA (n-C14:0CoA) → CoA + 1,2-ditetradecanoyl-sn-glycerol 3-phosphate in the cytoplasm. myristoyl-1-acylglycerol-3-phosphate O-acyltransferase, encoded by PREVCOP_04539. Included by getModelFromHomology
- H+ + 1,2-ditetradecanoyl-sn-glycerol 3-phosphate + CTP → Diphosphate + CDP-1,2-ditetradecanoylglycerol in the cytoplasm. CDP-diacylglycerol synthetase (n-C14:0) (EC 2.7.7.41), encoded by cdsA or cdsA. Included by getModelFromHomology
- CDP-1,2-ditetradecanoylglycerol + Glycerol 3-phosphate → H+ + CMP + Phosphatidylglycerophosphate (ditetradecanoyl, n-C14:0) in the cytoplasm. Phosphatidylglycerol synthase (n-C14:0), encoded by PREVCOP_05015. Included by getModelFromHomology
- H2O + Phosphatidylglycerophosphate (ditetradecanoyl, n-C14:0) → phosphate + Phosphatidylglycerol (ditetradecanoyl, n-C14:0) in the cytoplasm. phosphatidylglycerol phosphate phosphatase (n-C14:0), encoded by pgpA or pgpA. Included by getModelFromHomology
- 2 Phosphatidylglycerol (ditetradecanoyl, n-C14:0) ⇌ Glycerol + cardiolipin (tetratetradecanoyl, n-C14:0) in the cytoplasm. myristoyl-cardiolipin synthase, encoded by PREVCOP_03651 or cls or cls. Included by getModelFromHomology
- 2 Phosphatidylglycerol (dihexadecanoyl, n-C16:0) ⇌ Glycerol + cardiolipin (tetrahexadecanoyl, n-C16:0) in the cytoplasm. palmitoyl-cardiolipin synthase, encoded by PREVCOP_03651 or cls or cls. Included by getModelFromHomology
- 2 Phosphatidylglycerol (dioctadecanoyl, n-C18:0) ⇌ Glycerol + cardiolipin (tetraoctadecanoyl, n-C18:0) in the cytoplasm. stearoyl-cardiolipin synthase, encoded by PREVCOP_03651 or cls or cls. Included by getModelFromHomology
- 2 Phosphatidylglycerol (12-methyl-tetradecanoyl, anteiso-C15) ⇌ Glycerol + cardiolipin (12-methyl-tetradecanoyl, anteiso-C15) in the cytoplasm. anteisopentadecanoyl-cardiolipin synthase, encoded by PREVCOP_03651 or cls or cls. Included by getModelFromHomology
- 2 Phosphatidylglycerol (14-methyl-hexadecanoyl, anteiso-C17) ⇌ Glycerol + cardiolipin (14-methyl-hexadecanoyl, anteiso-C17) in the cytoplasm. anteisoheptadecanoyl-cardiolipin synthase, encoded by PREVCOP_03651 or cls or cls. Included by getModelFromHomology
- 2 Phosphatidylglycerol (12-methyltridecanoyl, iso-C14) ⇌ Glycerol + cardiolipin (12-methyl-tridecanoyl, iso-C14) in the cytoplasm. isotetradecanoyl-cardiolipin synthase, encoded by PREVCOP_03651 or cls or cls. Included by getModelFromHomology
- 2 Phosphatidylglycerol (13-methyltetradecanoyl, iso-C15) ⇌ Glycerol + cardiolipin (13-methyl-tetradecanoyl, iso-C15) in the cytoplasm. isopentadecanoyl-cardiolipin synthase, encoded by PREVCOP_03651 or cls or cls. Included by getModelFromHomology
- 2 Phosphatidylglycerol (14-methylpentadecanoyl, iso-C16) ⇌ Glycerol + cardiolipin (14-methyl-pentadecanoyl, iso-C16) in the cytoplasm. isohexadecanoyl-cardiolipin synthase, encoded by PREVCOP_03651 or cls or cls. Included by getModelFromHomology
- 2 Phosphatidylglycerol (15-methyl-hexadecanoyl, iso-C17) ⇌ Glycerol + cardiolipin (15-methyl-hexadecanoyl, iso-C17) in the cytoplasm. isoheptadecanoyl-cardiolipin synthase, encoded by PREVCOP_03651 or cls or cls. Included by getModelFromHomology
- L-Serine + CDP-1,2-ditetradecanoylglycerol → H+ + CMP + phosphatidylserine (ditetradecanoyl, n-C14:0) in the cytoplasm. Phosphatidylserine syntase (n-C14:0), encoded by PREVCOP_05147. Included by getModelFromHomology
- H+ + phosphatidylserine (ditetradecanoyl, n-C14:0) → CO2 + phosphatidylethanolamine (ditetradecanoyl, n-C14:0) in the cytoplasm. Phosphatidylserine decarboxylase (n-C14:0), encoded by psd. Included by getModelFromHomology
- CoA + ATP(4-) + tetradecanoate (n-C14:0) ⇌ Tetradecanoyl-CoA (n-C14:0CoA) + AMP + Diphosphate in the cytoplasm. fatty-acid--CoA ligase (tetradecanoate), encoded by PREVCOP_04247 or PREVCOP_04248 or PREVCOP_04247 or PREVCOP_04248 or PREVCOP_04247 or PREVCOP_04248 or PREVCOP_04903. Included by getModelFromHomology
- Stearoyl-CoA (n-C18:0CoA) + 1-octadecanoyl-sn-glycerol 3-phosphate → CoA + 1,2-dioctadecanoyl-sn-glycerol 3-phosphate in the cytoplasm. stearoyl-1-acylglycerol-3-phosphate O-acyltransferase, encoded by PREVCOP_04539. Included by getModelFromHomology
- H+ + 1,2-dioctadecanoyl-sn-glycerol 3-phosphate + CTP → Diphosphate + CDP-1,2-dioctadecanoylglycerol in the cytoplasm. CDP-diacylglycerol synthetase (n-C18:0) (EC 2.7.7.41), encoded by cdsA or cdsA. Included by getModelFromHomology
- CDP-1,2-dioctadecanoylglycerol + Glycerol 3-phosphate → H+ + CMP + Phosphatidylglycerophosphate (dioctadecanoyl, n-C18:0) in the cytoplasm. Phosphatidylglycerol synthase (n-C18:0) (EC 2.7.8.5), encoded by PREVCOP_05015. Included by getModelFromHomology
- H2O + Phosphatidylglycerophosphate (dioctadecanoyl, n-C18:0) → phosphate + Phosphatidylglycerol (dioctadecanoyl, n-C18:0) in the cytoplasm. phosphatidylglycerol phosphate phosphatase (n-C18:0) (EC 3.1.3.27), encoded by pgpA or pgpA. Included by getModelFromHomology
- L-Serine + CDP-1,2-dioctadecanoylglycerol → H+ + CMP + phosphatidylserine (dioctadecanoyl, n-C18:0) in the cytoplasm. Phosphatidylserine syntase (n-C18:0) (EC 2.7.8.8), encoded by PREVCOP_05147. Included by getModelFromHomology
- H+ + phosphatidylserine (dioctadecanoyl, n-C18:0) → CO2 + phosphatidylethanolamine (dioctadecanoyl, n-C18:0) in the cytoplasm. Phosphatidylserine decarboxylase (n-C18:0) (EC 4.1.1.65), encoded by psd. Included by getModelFromHomology
- CoA + ATP(4-) + octadecanoate (n-C18:0) ⇌ Stearoyl-CoA (n-C18:0CoA) + AMP + Diphosphate in the cytoplasm. fatty-acid--CoA ligase (octadecanoate) (EC 6.2.1.3), encoded by PREVCOP_04247 or PREVCOP_04248 or PREVCOP_04247 or PREVCOP_04248 or PREVCOP_04247 or PREVCOP_04248 or PREVCOP_04903. Included by getModelFromHomology
- Palmitoyl-CoA (n-C16:0CoA) + 1-hexadecanoyl-sn-glycerol 3-phosphate → CoA + 1,2-dihexadecanoyl-sn-glycerol 3-phosphate in the cytoplasm. palmitoyl-1-acylglycerol-3-phosphate O-acyltransferase, encoded by PREVCOP_04539. Included by getModelFromHomology
- H+ + 1,2-dihexadecanoyl-sn-glycerol 3-phosphate + CTP → Diphosphate + CDP-1,2-dihexadecanoylglycerol in the cytoplasm. CDP-diacylglycerol synthetase (n-C16:0) (EC 2.7.7.41), encoded by cdsA or cdsA. Included by getModelFromHomology
- CDP-1,2-dihexadecanoylglycerol + Glycerol 3-phosphate → H+ + CMP + Phosphatidylglycerophosphate (dihexadecanoyl, n-C16:0) in the cytoplasm. Phosphatidylglycerol synthase (n-C16:0) (EC 2.7.8.5), encoded by PREVCOP_05015. Included by getModelFromHomology
- H2O + Phosphatidylglycerophosphate (dihexadecanoyl, n-C16:0) → phosphate + Phosphatidylglycerol (dihexadecanoyl, n-C16:0) in the cytoplasm. phosphatidylglycerol phosphate phosphatase (n-C16:0) (EC 3.1.3.27), encoded by pgpA or pgpA. Included by getModelFromHomology
- L-Serine + CDP-1,2-dihexadecanoylglycerol → H+ + CMP + phosphatidylserine (dihexadecanoyl, n-C16:0) in the cytoplasm. Phosphatidylserine syntase (n-C16:0) (EC 2.7.8.8), encoded by PREVCOP_05147. Included by getModelFromHomology
- H+ + phosphatidylserine (dihexadecanoyl, n-C16:0) → CO2 + phosphatidylethanolamine (dihexadecanoyl, n-C16:0) in the cytoplasm. Phosphatidylserine decarboxylase (n-C16:0) (EC 4.1.1.65), encoded by psd. Included by getModelFromHomology
- CoA + ATP(4-) + Hexadecanoate (n-C16:0) ⇌ Palmitoyl-CoA (n-C16:0CoA) + AMP + Diphosphate in the cytoplasm. fatty-acid--CoA ligase (hexadecanoate) (EC 6.2.1.3), encoded by PREVCOP_04247 or PREVCOP_04248 or PREVCOP_04247 or PREVCOP_04248 or PREVCOP_04247 or PREVCOP_04248 or PREVCOP_04903. Included by getModelFromHomology
- fa1coa,Iso-C14:0 CoA Isotetradecanoyl-CoA + 1-isotetradecanoyl-sn-glycerol 3-phosphate (12-methyl-tridecanoyl, iso-C14) → H+ + CoA + 1,2-diisotetradecanoyl-sn-glycerol 3-phosphate (12-methyl-tridecanoyl, iso-C14) in the cytoplasm. isotetradecanoyl-1-acylglycerol-3-phosphate O-acyltransferase, encoded by PREVCOP_04539. Included by getModelFromHomology
- H+ + 1,2-diisotetradecanoyl-sn-glycerol 3-phosphate (12-methyl-tridecanoyl, iso-C14) + CTP → Diphosphate + CDP-1,2-diisotetradecanoylglycerol (12-methyl-tridecanoyl, iso-C14) in the cytoplasm. isotetradecanoyl-phosphatidate cytidylyltransferase, encoded by cdsA or cdsA. Included by getModelFromHomology
- CDP-1,2-diisotetradecanoylglycerol (12-methyl-tridecanoyl, iso-C14) + Glycerol 3-phosphate → H+ + CMP + Phosphatidylglycerophosphate (12-methyltridecanoyl, iso-C14) in the cytoplasm. isotetradecanoyl-CDPdiacylglycerolsn-glycerol-3-phosphate 3-phosphatidyltransferase, encoded by PREVCOP_05015. Included by getModelFromHomology
- H2O + Phosphatidylglycerophosphate (12-methyltridecanoyl, iso-C14) → phosphate + Phosphatidylglycerol (12-methyltridecanoyl, iso-C14) in the cytoplasm. isotetradecanoyl-Phosphatidylglycerophosphate phosphohydrolase, encoded by pgpA or pgpA. Included by getModelFromHomology
- L-Serine + CDP-1,2-diisotetradecanoylglycerol (12-methyl-tridecanoyl, iso-C14) → H+ + CMP + Phosphatidylserine (12-methyl-tridecanoyl, iso-C14) in the cytoplasm. isotetradecanoyl-CDPdiacylglycerol-serine O-phosphatidyltransferase, encoded by PREVCOP_05147. Included by getModelFromHomology
- H+ + Phosphatidylserine (12-methyl-tridecanoyl, iso-C14) → CO2 + Phosphatidylethanolamine (12-methyl-tridecanoyl, iso-C14) in the cytoplasm. isotetradecanoyl-phosphatidylserine decarboxylase, encoded by psd. Included by getModelFromHomology
- CoA + ATP(4-) + Fatty acid (Iso-C14:0) ⇌ fa1coa,Iso-C14:0 CoA Isotetradecanoyl-CoA + AMP + Diphosphate in the cytoplasm. fatty-acid--CoA ligase (ISO14), encoded by PREVCOP_04247 or PREVCOP_04248 or PREVCOP_04247 or PREVCOP_04248 or PREVCOP_04247 or PREVCOP_04248 or PREVCOP_04903. Included by getModelFromHomology
- H+ + fa1coa,Iso-C14:0 CoA Isotetradecanoyl-CoA + Glycerol 3-phosphate → CoA + 1-isotetradecanoyl-sn-glycerol 3-phosphate (12-methyl-tridecanoyl, iso-C14) in the cytoplasm. isotetradecanoyl-glycerol-3-phosphate O-acyltransferase, no gene assigned.
- fa3coa,Iso-C15:0 CoA Isopentadecanoyl-CoA + 1-isopentadecanoyl-sn-glycerol 3-phosphate (13-methyl-tetradecanoyl, iso-C15) → H+ + CoA + 1,2-diisopentadecanoyl-sn-glycerol 3-phosphate (13-methyl-tetradecanoyl, iso-C15) in the cytoplasm. isopentadecanoyl-1-acylglycerol-3-phosphate O-acyltransferase, encoded by PREVCOP_04539. Included by getModelFromHomology
- H+ + 1,2-diisopentadecanoyl-sn-glycerol 3-phosphate (13-methyl-tetradecanoyl, iso-C15) + CTP → Diphosphate + CDP-1,2-diisopentadecanoylglycerol (13-methyl-tetradecanoyl, iso-C15) in the cytoplasm. isopentadecanoyl-phosphatidate cytidylyltransferase, encoded by cdsA or cdsA. Included by getModelFromHomology
- CDP-1,2-diisopentadecanoylglycerol (13-methyl-tetradecanoyl, iso-C15) + Glycerol 3-phosphate → H+ + CMP + Phosphatidylglycerophosphate (13-methyltetradecanoyl, iso-C15) in the cytoplasm. isopentadecanoyl-CDPdiacylglycerolsn-glycerol-3-phosphate 3-phosphatidyltransferase, encoded by PREVCOP_05015. Included by getModelFromHomology
- H2O + Phosphatidylglycerophosphate (13-methyltetradecanoyl, iso-C15) → phosphate + Phosphatidylglycerol (13-methyltetradecanoyl, iso-C15) in the cytoplasm. isopentadecanoyl-Phosphatidylglycerophosphate phosphohydrolase, encoded by pgpA or pgpA. Included by getModelFromHomology
- L-Serine + CDP-1,2-diisopentadecanoylglycerol (13-methyl-tetradecanoyl, iso-C15) → H+ + CMP + Phosphatidylserine (13-methyl-tetradecanoyl, iso-C15) in the cytoplasm. isopentadecanoyl-CDPdiacylglycerol-serine O-phosphatidyltransferase, encoded by PREVCOP_05147. Included by getModelFromHomology
- H+ + Phosphatidylserine (13-methyl-tetradecanoyl, iso-C15) → CO2 + Phosphatidylethanolamine (13-methyl-tetradecanoyl, iso-C15) in the cytoplasm. isopentadecanoyl-phosphatidylserine decarboxylase, encoded by psd. Included by getModelFromHomology
- CoA + ATP(4-) + Fatty acid (Iso-C15:0) ⇌ fa3coa,Iso-C15:0 CoA Isopentadecanoyl-CoA + AMP + Diphosphate in the cytoplasm. fatty-acid--CoA ligase (ISO15), encoded by PREVCOP_04247 or PREVCOP_04248 or PREVCOP_04247 or PREVCOP_04248 or PREVCOP_04247 or PREVCOP_04248 or PREVCOP_04903. Included by getModelFromHomology
- H+ + fa3coa,Iso-C15:0 CoA Isopentadecanoyl-CoA + Glycerol 3-phosphate → CoA + 1-isopentadecanoyl-sn-glycerol 3-phosphate (13-methyl-tetradecanoyl, iso-C15) in the cytoplasm. isopentadecanoyl-glycerol-3-phosphate O-acyltransferase, no gene assigned.
- fa11coa, Iso-C17:0 CoA Isoheptadecanoyl-CoA + 1-isoheptadecanoyl-sn-glycerol 3-phosphate (15-methyl-hexadecanoyl, iso-C17) → CoA + 1,2-diisoheptadecanoyl-sn-glycerol 3-phosphate (15-methyl-hexadecanoyl, iso-C17) in the cytoplasm. isoheptadecanoyl-1-acylglycerol-3-phosphate O-acyltransferase, encoded by PREVCOP_04539. Included by getModelFromHomology
- H+ + 1,2-diisoheptadecanoyl-sn-glycerol 3-phosphate (15-methyl-hexadecanoyl, iso-C17) + CTP → Diphosphate + CDP-1,2-diisoheptadecanoylglycerol (15-methyl-hexadecanoyl, iso-C17) in the cytoplasm. isoheptadecanoyl-phosphatidate cytidylyltransferase, encoded by cdsA or cdsA. Included by getModelFromHomology
- CDP-1,2-diisoheptadecanoylglycerol (15-methyl-hexadecanoyl, iso-C17) + Glycerol 3-phosphate → H+ + CMP + Phosphatidylglycerophosphate (15-methyl-hexadecanoyl, iso-C17) in the cytoplasm. isoheptadecanoyl-CDPdiacylglycerolsn-glycerol-3-phosphate 3-phosphatidyltransferase, encoded by PREVCOP_05015. Included by getModelFromHomology
- H2O + Phosphatidylglycerophosphate (15-methyl-hexadecanoyl, iso-C17) → phosphate + Phosphatidylglycerol (15-methyl-hexadecanoyl, iso-C17) in the cytoplasm. isoheptadecanoyl-Phosphatidylglycerophosphate phosphohydrolase, encoded by pgpA or pgpA. Included by getModelFromHomology
- L-Serine + CDP-1,2-diisoheptadecanoylglycerol (15-methyl-hexadecanoyl, iso-C17) → H+ + CMP + Phosphatidylserine (15-methyl-hexadecanoyl, iso-C17) in the cytoplasm. isoheptadecanoyl-CDPdiacylglycerol-serine O-phosphatidyltransferase, encoded by PREVCOP_05147. Included by getModelFromHomology
- H+ + Phosphatidylserine (15-methyl-hexadecanoyl, iso-C17) → CO2 + Phosphatidylethanolamine (15-methyl-hexadecanoyl, iso-C17) in the cytoplasm. isoheptadecanoyl-phosphatidylserine decarboxylase, encoded by psd. Included by getModelFromHomology
- CoA + ATP(4-) + Fatty acid (Iso-C17:0) ⇌ fa11coa, Iso-C17:0 CoA Isoheptadecanoyl-CoA + AMP + Diphosphate in the cytoplasm. fatty-acid--CoA ligase (ISO17), encoded by PREVCOP_04247 or PREVCOP_04248 or PREVCOP_04247 or PREVCOP_04248 or PREVCOP_04247 or PREVCOP_04248 or PREVCOP_04903. Included by getModelFromHomology
- fa11coa, Iso-C17:0 CoA Isoheptadecanoyl-CoA + Glycerol 3-phosphate → CoA + 1-isoheptadecanoyl-sn-glycerol 3-phosphate (15-methyl-hexadecanoyl, iso-C17) in the cytoplasm. isoheptadecanoyl-glycerol-3-phosphate O-acyltransferase, no gene assigned.
- fa6coa,Iso-C16:0 CoA Isohexadecanoyl-CoA + 1-isohexadecanoyl-sn-glycerol 3-phosphate (14-methyl-pentadecanoyl, iso-C16) → H+ + CoA + 1,2-diisohexadecanoyl-sn-glycerol 3-phosphate (14-methyl-pentadecanoyl, iso-C16) in the cytoplasm. isohexadecanoyl-1-acylglycerol-3-phosphate O-acyltransferase, encoded by PREVCOP_04539. Included by getModelFromHomology
- H+ + 1,2-diisohexadecanoyl-sn-glycerol 3-phosphate (14-methyl-pentadecanoyl, iso-C16) + CTP → Diphosphate + CDP-1,2-diisohexadecanoylglycerol (14-methyl-pentadecanoyl, iso-C16) in the cytoplasm. isohexadecanoyl-phosphatidate cytidylyltransferase, encoded by cdsA or cdsA. Included by getModelFromHomology
- CDP-1,2-diisohexadecanoylglycerol (14-methyl-pentadecanoyl, iso-C16) + Glycerol 3-phosphate → H+ + CMP + Phosphatidylglycerophosphate (14-methylpentadecanoyl, iso-C16) in the cytoplasm. isohexadecanoyl-CDPdiacylglycerolsn-glycerol-3-phosphate 3-phosphatidyltransferase, encoded by PREVCOP_05015. Included by getModelFromHomology
- H2O + Phosphatidylglycerophosphate (14-methylpentadecanoyl, iso-C16) → phosphate + Phosphatidylglycerol (14-methylpentadecanoyl, iso-C16) in the cytoplasm. isohexadecanoyl-Phosphatidylglycerophosphate phosphohydrolase, encoded by pgpA or pgpA. Included by getModelFromHomology
- L-Serine + CDP-1,2-diisohexadecanoylglycerol (14-methyl-pentadecanoyl, iso-C16) → H+ + CMP + Phosphatidylserine (14-methyl-pentadecanoyl, iso-C16) in the cytoplasm. isohexadecanoyl-CDPdiacylglycerol-serine O-phosphatidyltransferase, encoded by PREVCOP_05147. Included by getModelFromHomology
- H+ + Phosphatidylserine (14-methyl-pentadecanoyl, iso-C16) → CO2 + Phosphatidylethanolamine (14-methyl-pentadecanoyl, iso-C16) in the cytoplasm. isohexadecanoyl-phosphatidylserine decarboxylase, encoded by psd. Included by getModelFromHomology
- CoA + ATP(4-) + Fatty acid (iso-C16:0) ⇌ fa6coa,Iso-C16:0 CoA Isohexadecanoyl-CoA + AMP + Diphosphate in the cytoplasm. fatty-acid--CoA ligase (ISO16), encoded by PREVCOP_04247 or PREVCOP_04248 or PREVCOP_04247 or PREVCOP_04248 or PREVCOP_04247 or PREVCOP_04248 or PREVCOP_04903. Included by getModelFromHomology
- H+ + fa6coa,Iso-C16:0 CoA Isohexadecanoyl-CoA + Glycerol 3-phosphate → CoA + 1-isohexadecanoyl-sn-glycerol 3-phosphate (14-methyl-pentadecanoyl, iso-C16) in the cytoplasm. isohexadecanoyl-glycerol-3-phosphate O-acyltransferase, no gene assigned.
- 1-anteisopentadecanoyl-sn-glycerol 3-phosphate (12-methyl-tetradecanoyl, anteiso-C15) + fa4coa,Anteiso-C15:0 CoA Anteisopentadecanoyl-CoA → H+ + CoA + 1,2-dianteisopentadecanoyl-sn-glycerol 3-phosphate (12-methyl-tetradecanoyl, anteiso-C15) in the cytoplasm. anteisopentadecanoyl-1-acylglycerol-3-phosphate O-acyltransferase, encoded by PREVCOP_04539. Included by getModelFromHomology
- H+ + 1,2-dianteisopentadecanoyl-sn-glycerol 3-phosphate (12-methyl-tetradecanoyl, anteiso-C15) + CTP → Diphosphate + CDP-1,2-dianteisopentadecanoylglycerol (12-methyl-tetradecanoyl, anteiso-C15) in the cytoplasm. anteisopentadecanoyl-phosphatidate cytidylyltransferase, encoded by cdsA or cdsA. Included by getModelFromHomology
- CDP-1,2-dianteisopentadecanoylglycerol (12-methyl-tetradecanoyl, anteiso-C15) + Glycerol 3-phosphate → H+ + CMP + Phosphatidylglycerophosphate (12-methyl-tetradecanoyl, anteiso-C15) in the cytoplasm. anteisopentadecanoyl-CDPdiacylglycerolsn-glycerol-3-phosphate 3-phosphatidyltransferase, encoded by PREVCOP_05015. Included by getModelFromHomology
- H2O + Phosphatidylglycerophosphate (12-methyl-tetradecanoyl, anteiso-C15) → phosphate + Phosphatidylglycerol (12-methyl-tetradecanoyl, anteiso-C15) in the cytoplasm. anteisopentadecanoyl-Phosphatidylglycerophosphate phosphohydrolase, encoded by pgpA or pgpA. Included by getModelFromHomology
- L-Serine + CDP-1,2-dianteisopentadecanoylglycerol (12-methyl-tetradecanoyl, anteiso-C15) → H+ + CMP + Phosphatidylserine (12-methyl-tetradecanoyl, anteiso-C15) in the cytoplasm. anteisopentadecanoyl-CDPdiacylglycerol-serine O-phosphatidyltransferase, encoded by PREVCOP_05147. Included by getModelFromHomology
- H+ + Phosphatidylserine (12-methyl-tetradecanoyl, anteiso-C15) → CO2 + Phosphatidylethanolamine (12-methyl-tetradecanoyl, anteiso-C15) in the cytoplasm. anteisopentadecanoyl-phosphatidylserine decarboxylase, encoded by psd. Included by getModelFromHomology
- CoA + ATP(4-) + Fatty acid (Anteiso-C15:0) ⇌ fa4coa,Anteiso-C15:0 CoA Anteisopentadecanoyl-CoA + AMP + Diphosphate in the cytoplasm. fatty-acid--CoA ligase (ANTEISO15), encoded by PREVCOP_04247 or PREVCOP_04248 or PREVCOP_04247 or PREVCOP_04248 or PREVCOP_04247 or PREVCOP_04248 or PREVCOP_04903. Included by getModelFromHomology
- H+ + fa4coa,Anteiso-C15:0 CoA Anteisopentadecanoyl-CoA + Glycerol 3-phosphate → CoA + 1-anteisopentadecanoyl-sn-glycerol 3-phosphate (12-methyl-tetradecanoyl, anteiso-C15) in the cytoplasm. anteisopentadecanoyl-glycerol-3-phosphate O-acyltransferase, no gene assigned.
- fa12coa,Anteiso-C17:0 CoA Anteisoheptadecanoyl-CoA + 1-anteisoheptadecanoyl-sn-glycerol 3-phosphate (14-methyl-hexadecanoyl, anteiso-C17) → CoA + 1,2-dianteisoheptadecanoyl-sn-glycerol 3-phosphate (14-methyl-hexadecanoyl, anteiso-C17) in the cytoplasm. anteisoheptadecanoyl-1-acylglycerol-3-phosphate O-acyltransferase, encoded by PREVCOP_04539. Included by getModelFromHomology
- H+ + 1,2-dianteisoheptadecanoyl-sn-glycerol 3-phosphate (14-methyl-hexadecanoyl, anteiso-C17) + CTP → Diphosphate + CDP-1,2-dianteisoheptadecanoylglycerol (14-methyl-hexadecanoyl, anteiso-C17) in the cytoplasm. anteisoheptadecanoyl-phosphatidate cytidylyltransferase, encoded by cdsA or cdsA. Included by getModelFromHomology
- CDP-1,2-dianteisoheptadecanoylglycerol (14-methyl-hexadecanoyl, anteiso-C17) + Glycerol 3-phosphate → H+ + CMP + Phosphatidylglycerophosphate (14-methyl-hexadecanoyl, anteiso-C17) in the cytoplasm. anteisoheptadecanoyl-CDPdiacylglycerolsn-glycerol-3-phosphate 3-phosphatidyltransferase, encoded by PREVCOP_05015. Included by getModelFromHomology
- H2O + Phosphatidylglycerophosphate (14-methyl-hexadecanoyl, anteiso-C17) → phosphate + Phosphatidylglycerol (14-methyl-hexadecanoyl, anteiso-C17) in the cytoplasm. anteisoheptadecanoyl-Phosphatidylglycerophosphate phosphohydrolase, encoded by pgpA or pgpA. Included by getModelFromHomology
- L-Serine + CDP-1,2-dianteisoheptadecanoylglycerol (14-methyl-hexadecanoyl, anteiso-C17) → H+ + CMP + Phosphatidylserine (14-methyl-hexadecanoyl, anteiso-C17) in the cytoplasm. anteisoheptadecanoyl-CDPdiacylglycerol-serine O-phosphatidyltransferase, encoded by PREVCOP_05147. Included by getModelFromHomology
- H+ + Phosphatidylserine (14-methyl-hexadecanoyl, anteiso-C17) → CO2 + Phosphatidylethanolamine (14-methyl-hexadecanoyl, anteiso-C17) in the cytoplasm. anteisoheptadecanoyl-phosphatidylserine decarboxylase, encoded by psd. Included by getModelFromHomology
- CoA + ATP(4-) + Fatty acid (Anteiso-C17:0) ⇌ fa12coa,Anteiso-C17:0 CoA Anteisoheptadecanoyl-CoA + AMP + Diphosphate in the cytoplasm. fatty-acid--CoA ligase (ANTEISO17), encoded by PREVCOP_04247 or PREVCOP_04248 or PREVCOP_04247 or PREVCOP_04248 or PREVCOP_04247 or PREVCOP_04248 or PREVCOP_04903. Included by getModelFromHomology
- fa12coa,Anteiso-C17:0 CoA Anteisoheptadecanoyl-CoA + Glycerol 3-phosphate → CoA + 1-anteisoheptadecanoyl-sn-glycerol 3-phosphate (14-methyl-hexadecanoyl, anteiso-C17) in the cytoplasm. anteisoheptadecanoyl-glycerol-3-phosphate O-acyltransferase, no gene assigned.
- H+ + 1,2-didodecanoyl-sn-glycerol 3-phosphate + CTP → Diphosphate + CDP-1,2-didodecanoylglycerol in the cytoplasm. CDP-diacylglycerol synthetase (n-C12:0) (EC 2.7.7.41), encoded by cdsA or cdsA. Included by getModelFromHomology
- CDP-1,2-didodecanoylglycerol + Glycerol 3-phosphate → H+ + CMP + Phosphatidylglycerophosphate (didodecanoyl, n-C12:0) in the cytoplasm. Phosphatidylglycerol synthase (n-C12:0) (EC 2.7.8.5), encoded by PREVCOP_05015. Included by getModelFromHomology
- H2O + Phosphatidylglycerophosphate (didodecanoyl, n-C12:0) → phosphate + Phosphatidylglycerol (didodecanoyl, n-C12:0) in the cytoplasm. phosphatidylglycerol phosphate phosphatase (n-C14:0) (EC 3.1.3.27), encoded by pgpA or pgpA. Included by getModelFromHomology
- L-Serine + CDP-1,2-didodecanoylglycerol → H+ + CMP + phosphatidylserine (didodecanoyl, n-C12:0) in the cytoplasm. Phosphatidylserine syntase (n-C12:0) (EC 2.7.8.8), encoded by PREVCOP_05147. Included by getModelFromHomology
- H+ + phosphatidylserine (didodecanoyl, n-C12:0) → CO2 + phosphatidylethanolamine (didodecanoyl, n-C12:0) in the cytoplasm. Phosphatidylserine decarboxylase (n-C12:0) (EC 4.1.1.65), encoded by psd. Included by getModelFromHomology
- Myristoyl-ACP (n-C14:0ACP) + 1-tetradecanoyl-sn-glycerol 3-phosphate → acyl carrier protein + 1,2-ditetradecanoyl-sn-glycerol 3-phosphate in the cytoplasm. 1-tetradecanoyl-sn-glycerol 3-phosphate O-acyltransferase (n-C14:0) (EC 2.3.1.51), encoded by PREVCOP_04539. Included by getModelFromHomology
- Palmitoyl-ACP (n-C16:0ACP) + 1-hexadecanoyl-sn-glycerol 3-phosphate → acyl carrier protein + 1,2-dihexadecanoyl-sn-glycerol 3-phosphate in the cytoplasm. 1-hexadecanoyl-sn-glycerol 3-phosphate O-acyltransferase (n-C16:0) (EC 2.3.1.51), encoded by PREVCOP_04539. Included by getModelFromHomology
- 1-octadecanoyl-sn-glycerol 3-phosphate + Octadecanoyl-ACP (n-C18:0ACP) → acyl carrier protein + 1,2-dioctadecanoyl-sn-glycerol 3-phosphate in the cytoplasm. 1-octadecanoyl-sn-glycerol 3-phosphate O-acyltransferase (n-C18:0) (EC 2.3.1.51), encoded by PREVCOP_04539. Included by getModelFromHomology
- 1-octadec-11-enoyl-sn-glycerol 3-phosphate + cis-octadec-11-enoyl-[acyl-carrier protein] (n-C18:1) → acyl carrier protein + 1,2-dioctadec-11-enoyl-sn-glycerol 3-phosphate in the cytoplasm. 1-octadec-7-enoyl-sn-glycerol 3-phosphate O-acyltransferase (n-C18:1) (EC 2.3.1.51), encoded by PREVCOP_04539. Included by getModelFromHomology
- H+ + 1,2-dioctadec-11-enoyl-sn-glycerol 3-phosphate + CTP → Diphosphate + CDP-1,2-dioctadec-11-enoylglycerol in the cytoplasm. CDP-diacylglycerol synthetase (n-C18:1) (EC 2.7.7.41), encoded by cdsA or cdsA. Included by getModelFromHomology
- CDP-1,2-dioctadec-11-enoylglycerol + Glycerol 3-phosphate → H+ + CMP + Phosphatidylglycerophosphate (dioctadec-11-enoyl, n-C18:1) in the cytoplasm. Phosphatidylglycerol synthase (n-C18:1) (EC 2.7.8.5), encoded by PREVCOP_05015. Included by getModelFromHomology
- H2O + Phosphatidylglycerophosphate (dioctadec-11-enoyl, n-C18:1) → phosphate + Phosphatidylglycerol (dioctadec-11-enoyl, n-C18:1) in the cytoplasm. phosphatidylglycerol phosphate phosphatase (n-C18:1) (EC 3.1.3.27), encoded by pgpA or pgpA. Included by getModelFromHomology
- L-Serine + CDP-1,2-dioctadec-11-enoylglycerol → H+ + CMP + phosphatidylserine (dioctadec-11-enoyl, n-C18:1) in the cytoplasm. Phosphatidylserine syntase (n-C18:1) (EC 2.7.8.8), encoded by PREVCOP_05147. Included by getModelFromHomology
- H+ + phosphatidylserine (dioctadec-11-enoyl, n-C18:1) → CO2 + phosphatidylethanolamine (dioctadec-11-enoyl, n-C18:1) in the cytoplasm. Phosphatidylserine decarboxylase (n-C18:1) (EC 4.1.1.65), encoded by psd. Included by getModelFromHomology
- CoA + ATP(4-) + Hexadecenoate (n-C16:1) ⇌ AMP + Diphosphate + Hexadecenoyl-CoA (n-C16:1CoA) in the cytoplasm. fatty-acid--CoA ligase (hexadecenoate), encoded by PREVCOP_04247 or PREVCOP_04248 or PREVCOP_04247 or PREVCOP_04248 or PREVCOP_04247 or PREVCOP_04248 or PREVCOP_04903. Included by getModelFromHomology
- CoA + ATP(4-) + octadecenoate (n-C18:1) ⇌ AMP + Diphosphate + Octadecenoyl-CoA (n-C18:1CoA) in the cytoplasm. fatty-acid--CoA ligase (octadecenoate), encoded by PREVCOP_04247 or PREVCOP_04248 or PREVCOP_04247 or PREVCOP_04248 or PREVCOP_04247 or PREVCOP_04248 or PREVCOP_04903. Included by getModelFromHomology
- NAD+ + Glycerol 3-phosphate ⇌ H+ + NADH + Dihydroxyacetone phosphate in the cytoplasm. glycerol-3-phosphate dehydrogenase (NAD) (EC 1.1.1.8, 1.1.1.94), encoded by PREVCOP_04498. Included by getModelFromHomology
- 14 H+ + 10 NADPH + 5 Malonyl-CoA + Isobutyryl-CoA → 4 H2O + 6 CoA + 10 NADP+ + 5 CO2 + Fatty acid (Iso-C14:0) in the cytoplasm. b-ketoacyl synthetase (Iso-C14:0) (EC 2.3.1.41), encoded by (fabHAfabH and fabF) or (fabF and fabHAfabH). Included by getModelFromHomology
- 17 H+ + 12 NADPH + 6 Malonyl-CoA + Isovaleryl-CoA → 5 H2O + 7 CoA + 12 NADP+ + 6 CO2 + Fatty acid (Iso-C17:0) in the cytoplasm. b-ketoacyl synthetase (Iso-C17:0) (EC 2.3.1.41), encoded by (fabHAfabH and fabF) or (fabF and fabHAfabH). Included by getModelFromHomology
- 17 H+ + 2-Methylbutanoyl-CoA + 12 NADPH + 6 Malonyl-CoA → 5 H2O + 7 CoA + 12 NADP+ + 6 CO2 + Fatty acid (Anteiso-C17:0) in the cytoplasm. b-ketoacyl synthetase (Anteiso-C17:0) (EC 2.3.1.41), encoded by (fabHAfabH and fabF) or (fabF and fabHAfabH). Included by getModelFromHomology
- 23 H+ + 16 NADPH + Acetyl-CoA + 8 Malonyl-CoA → 7 H2O + 9 CoA + 16 NADP+ + 8 CO2 + octadecanoate (n-C18:0) in the cytoplasm. b-ketoacyl synthetase (octadecanoate) (EC 2.3.1.41), encoded by (fabHAfabH and fabF) or (fabF and fabHAfabH). Included by getModelFromHomology
- 17 H+ + 12 NADPH + Acetyl-CoA + 6 Malonyl-CoA → 5 H2O + 7 CoA + 12 NADP+ + 6 CO2 + tetradecanoate (n-C14:0) in the cytoplasm. b-ketoacyl synthetase (n-C14:0) (EC 2.3.1.41), encoded by (fabHAfabH and fabF) or (fabF and fabHAfabH). Included by getModelFromHomology
- 14 H+ + 10 NADPH + 5 Malonyl-CoA + Isovaleryl-CoA → 4 H2O + 6 CoA + 10 NADP+ + 5 CO2 + Fatty acid (Iso-C15:0) in the cytoplasm. b-ketoacyl synthetase (Iso-C15:0) (EC 2.3.1.41), encoded by (fabHAfabH and fabF) or (fabF and fabHAfabH). Included by getModelFromHomology
- 14 H+ + 2-Methylbutanoyl-CoA + 10 NADPH + 5 Malonyl-CoA → 4 H2O + 6 CoA + 10 NADP+ + 5 CO2 + Fatty acid (Anteiso-C15:0) in the cytoplasm. b-ketoacyl synthetase (Anteiso-C15:0) (EC 2.3.1.41), encoded by (fabHAfabH and fabF) or (fabF and fabHAfabH). Included by getModelFromHomology
- 17 H+ + 12 NADPH + 6 Malonyl-CoA + Isobutyryl-CoA → 5 H2O + 7 CoA + 12 NADP+ + 6 CO2 + Fatty acid (iso-C16:0) in the cytoplasm. b-ketoacyl synthetase (Iso-C16:0) (EC 2.3.1.41), encoded by (fabHAfabH and fabF) or (fabF and fabHAfabH). Included by getModelFromHomology
- 20 H+ + 14 NADPH + Acetyl-CoA + 7 Malonyl-CoA → 6 H2O + 8 CoA + 14 NADP+ + 7 CO2 + Hexadecanoate (n-C16:0) in the cytoplasm. b-ketoacyl synthetase (palmitate, n-C16:0) (EC 2.3.1.41, 2.3.1.85), encoded by (fabHAfabH and fabF) or (fabF and fabHAfabH). Included by getModelFromHomology